C_beijerinckii_791 (DriesClose/Validation-PaRMMoSaHN): photorespiration II
Organism: an organism or community that the file does not name
9 reactions and 10 genes.

- NAD + Glycolate -> H+ + Glyoxalate + NADH in the cytosol. Glycolate:NAD+ oxidoreductase (EC 1.1.1.29), encoded by HFBJIN_08140 or HFBJIN_10075. KEGG R00717; MetaNetX MNXR100331.
- Glyoxalate + L-Serine <-> Glycine + Hydroxypyruvate in the cytosol. L-Serine:glyoxylate aminotransferase (EC 2.6.1.45), encoded by HFBJIN_04210. KEGG R00588; MetaNetX MNXR104361.
- H2O + Glycine + 5-10-Methylenetetrahydrofolate <-> L-Serine + Tetrahydrofolate in the cytosol. 5,10-Methylenetetrahydrofolate:glycine hydroxymethyltransferase (EC 2.1.2.1), encoded by HFBJIN_09645. KEGG R00945; MetaNetX MNXR100142.
- L-Serine + H4MPT -> H2O + Glycine + 5,10-Methylenetetrahydromethanopterin in the cytosol. 5,10-methylenetetrahydromethanopterin:glycine hydroxymethyltransferase (EC 2.1.2.1), encoded by HFBJIN_09645.
- NAD + Glycerate <-> H+ + NADH + Hydroxypyruvate in the cytosol. D-Glycerate:NAD+ 2-oxidoreductase (EC 1.1.1.29), encoded by HFBJIN_08140 or HFBJIN_10075 or HFBJIN_25225. KEGG R01388; MetaNetX MNXR100325.
- ATP + Glycerate -> H+ + ADP + 2-Phospho-D-glycerate in the cytosol. ATP:(R)-glycerate 2-phosphotransferase (EC 2.7.1.31), encoded by HFBJIN_22815. KEGG R08572; MetaNetX MNXR100329.
- 2-Phospho-D-glycerate <-> 3-Phosphoglycerate in the cytosol. 2-Phospho-D-glycerate 2,3-phosphomutase (EC 5.4.2.12), encoded by HFBJIN_03265 or HFBJIN_09090. KEGG R01518; MetaNetX MNXR102547.
- Glycolate + Ubiquinone-8 -> Glyoxalate + Ubiquinol-8 in the cytosol. Glycolate oxidase (EC 1.1.99.14), encoded by HFBJIN_01675 or HFBJIN_14925.
- H+ + FAD + Glycolate -> Glyoxalate + FADH2 in the cytosol. Glycolate:(FAD) 2-oxidoreductase (EC 1.1.99.14), encoded by HFBJIN_01675 or HFBJIN_14925.